One subsystem of GCA_000018045.1 (dienerlab/2026_strain_course), a genome-scale metabolic model of an organism or community that the file does not name: 4 reactions and 4 genes.

1. 1,2-Ethanediol:NAD+ oxidoreductase, EC 1.1.1.77
   NAD + 1,2-Ethanediol <=> H+ + NADH + Glycolaldehyde  (cytosol)
   Genes: CP000822_1_2578 or CP000822_1_284 or CP000822_1_3465 or CP000822_1_4187

2. Propane-1,2-diol:NAD+ oxidoreductase, EC 1.1.1.77
   NAD + 1,2-Propanediol <=> H+ + NADH + L-Lactaldehyde  (cytosol)
   Genes: CP000822_1_2578 or CP000822_1_284 or CP000822_1_3465 or CP000822_1_4187

3. (S)-Propane-1,2-diol:NAD+ oxidoreductase, EC 1.1.1.77
   NAD + (2S)-propane-1,2-diol <=> H+ + NADH + L-Lactaldehyde  (cytosol)
   Genes: CP000822_1_2578 or CP000822_1_284 or CP000822_1_3465 or CP000822_1_4187

4. (R)-Propane-1,2-diol:NAD+ oxidoreductase, EC 1.1.1.77
   NAD + (R)-1,2-Propanediol <=> H+ + NADH + D-Lactaldehyde  (cytosol)
   Genes: CP000822_1_2578 or CP000822_1_284 or CP000822_1_3465 or CP000822_1_4187

Subsystem: L-lactaldehyde degradation (anaerobic)